One subsystem of TobliquusAS611_SEED_model (emilpaulitz/PCM), a genome-scale metabolic model of an organism or community that the file does not name: 4 reactions and 2 genes.
The model file names no subsystems; reactions are grouped by the subsystem or pathway that their identifiers have in BiGG, VMH, KEGG or MetaCyc, so a group may be only a fragment of its pathway.

reaction | equation | compartment | EC | gene rule | PMID
acetohydroxy acid reductoisomerase d0 | NADP + 2,3-dihydroxy-isovalerate <-> NADPH + H+ + (2S)-2-hydroxy-2-methyl-3-oxobutanoate | stroma_0 | 1.1.1.86 | unknown gene | -
2,3-dihydroxy-3-methylvalerate dehydrogenase (isomerizing) | NADP + 2,3-Dihydroxy-3-methylvalerate <-> NADPH + H+ + 2-Aceto-2-hydroxybutanoate | stroma_0 | 1.1.1.86 | unknown gene | -
alpha beta dihydroxyisovalerate dehydratase | 2,3-dihydroxy-isovalerate -> H2O + 3-Methyl-2-oxobutanoate | cytosol_0 | 4.2.1.9 | WOXY01001796.1 or WOXY01000925.1 | -
alpha beta dihydroxyisovalerate dehydratase d0 | 2,3-dihydroxy-isovalerate -> H2O + 3-Methyl-2-oxobutanoate | stroma_0 | 4.2.1.9 | WOXY01001796.1 or WOXY01000925.1 | -

Subsystem: superpathway of branched chain amino acid biosynthesis